A KEGG organism pathway
Organism: Variovorax sp. EBFNA2 (Prokaryotes > Bacteria > Betaproteobacteria > Variovorax)
The steps and any description are KEGG's general ones. This genome's genes are matched to them by orthology.
Only part of this genome's gene assignments is listed here.

## Reactions
- L-Tyrosine <=> 3-(4-Hydroxyphenyl)pyruvate. L-Tyrosine + 2-Oxoglutarate <=> 3-(4-Hydroxyphenyl)pyruvate + L-Glutamate (R00734, EC 2.6.1.1, 2.6.1.57). Catalysed by aspartate aminotransferase: RZE79_01770; aromatic-amino-acid transaminase: RZE79_18915.

The pathway described above: Novobiocin biosynthesis - Variovorax sp. EBFNA2
KEGG pathway vae00401
Class: Metabolism > Biosynthesis of other secondary metabolites
